Reactions with no subsystem in Staphylococcus aureus KT Y21
Subsystem of AGORA2 Staphylococcus aureus KT Y21, a genome-scale metabolic model of Staphylococcus aureus KT Y21, version 2.01. It holds 15 reactions and 20 genes.

1. ATP synthase (four protons for one ATP) (ATPS4), EC 3.6.3.14
   ADP [cytosol] + 4 H+ [extracellular space] + phosphate [cytosol] => ATP [cytosol] + H2O [cytosol] + 3 H+ [cytosol]
   Genes: C428_RS15980 and unknown gene and C428_RS15995 and C428_RS15985 and unknown genes and C428_RS16000 and C428_RS15990 and unknown gene

2. cytochrome oxidase bd (ubiquinol-8: 2 protons) (CYTBD), EC 1.10.3.14
   2 H+ [cytosol] + 0.5 O2 [cytosol] + Ubiquinol-8 [cytosol] => H2O [cytosol] + 2 H+ [extracellular space] + Ubiquinone-8 [cytosol]
   Genes: 1231382.3.2356_17.peg or 1231382.3.2357.peg

3. hydrogenase (ubiquinone-8: 2 protons) (HYD1), EC 1.12.99.6
   Hydrogen [cytosol] + 2 H+ [cytosol] + Ubiquinone-8 [cytosol] => 2 H+ [extracellular space] + Ubiquinol-8 [cytosol]
   Genes: C428_RS15585 and unknown genes

4. NADH dehydrogenase (ubiquinone-8 ) (NADH5), EC 1.6.5.3
   H+ + NADH + Ubiquinone-8 => NAD+ + Ubiquinol-8  (cytosol)
   Genes: (C428_RS14095 or C428_RS14080) or C428_RS12135

5. Nitrate reductase (Ubiquinol-8) (NO3R1), EC 1.7.99.4
   2 H+ [cytosol] + Nitrate [cytosol] + Ubiquinol-8 [cytosol] => H2O [cytosol] + 2 H+ [extracellular space] + Nitrite [cytosol] + Ubiquinone-8 [cytosol]
   Genes: 1231382.3.437_1.peg or 1231382.3.438_2.peg or 1231382.3.439_4.peg or 1231382.3.440_3.peg

6. nitrite Reductase (NADH) (NTRIR2x), EC 1.7.1.15
   5 H+ + 3 NADH + Nitrite => 2 H2O + 3 NAD+ + Ammonium  (cytosol)
   Genes: 1231382.3.434_49.peg

7. Nitrite reductase (NADP) (NTRIR2y), EC 1.7.1.4
   5 H+ + 3 NADPH + Nitrite => 2 H2O + 3 NADP+ + Ammonium  (cytosol)
   Genes: 1231382.3.434_49.peg

8. Cytochrome oxidase, proton pump (Menaquinol) (CYOmq), EC 1.10.3.12
   4 H+ [cytosol] + Menaquinol 8 [cytosol] + 0.5 O2 [cytosol] => H2O [cytosol] + 4 H+ [extracellular space] + Menaquinone 8 [cytosol]
   Genes: 1231382.3.1805_10.peg or 1231382.3.1806_9.peg or 1231382.3.1807_11.peg or 1231382.3.1808_12.peg

9. NADH dehydrogenase (menaquinone-8 & 0 protons) (NADH10), EC 1.6.5.3
   H+ + Menaquinone 8 + NADH => Menaquinol 8 + NAD+  (cytosol)
   Genes: (C428_RS14080 or C428_RS14095) or C428_RS12135

10. cytochrome oxidase bd (menaquinol-8: 2 protons) (CYTBD2), EC 1.10.3.12
   2 H+ [cytosol] + Menaquinol 8 [cytosol] + 0.5 O2 [cytosol] => H2O [cytosol] + 2 H+ [extracellular space] + Menaquinone 8 [cytosol]
   Genes: 1231382.3.2356_17.peg or 1231382.3.2357.peg

11. bio1
   0.0030965 10-Formyltetrahydrofolate + 0.0030965 2-Demethylmenaquinone 8 + 0.0030965 5-Methyltetrahydrofolate + 0.0030965 acyl carrier protein + 0.025011 Peptidoglycan polymer (n subunits) + 0.0030965 Adenosylcobalamin + 0.42793 L-alanine + 0.0030965 S-Adenosyl-L-methionine + 0.2467 L-arginine + 0.20083 L-asparagine + 0.20083 L-aspartate + 40.1102 ATP + 0.0030965 calcium(2+) + 0.0030965 Chloride + 0.010648 cardiolipin (tetraoctadecanoyl, n-C18:0) + 0.010648 cardiolipin (14-methyl-hexadecanoyl, anteiso-C17) + 0.010648 cardiolipin (15-methyl-hexadecanoyl, iso-C17) + 0.0030965 CoA + 0.0030965 Co2+ + 0.084104 CTP + 0.0030965 Cu2+ + 0.076147 L-cysteine + 0.021568 dATP + 0.010479 dCTP + 0.010479 dGTP + DNA replication + 0.021568 dTTP + 0.0030965 FAD + 0.0030965 Fe2+ + 0.0030965 Fe3+ + 0.21909 L-glutamine + 0.21909 L-glutamate + 0.50987 Glycine + 0.001806 glycerol teichoic acid (n=45), linked, unsubstituted + 0.001806 glycerol teichoic acid (n=45), linked, D-ala substituted + 0.001806 glycerol teichoic acid (n=45), linked, glucose substituted + 0.0030965 Reduced glutathione + 0.13541 GTP + 35.5403 H2O + 0.079264 L-histidine + 0.2418 L-isoleucine + 0.0030965 potassium + 0.37539 L-leucine + 0.28544 L-lysine + 0.1278 L-methionine + 0.0030965 magnesium + 0.0030965 Mn2+ + 0.0030965 Menaquinone 8 + 0.0030965 NAD+ + 0.0030965 NADP+ + 0.010648 phosphatidylethanolamine (dioctadecanoyl, n-C18:0) + 0.010648 Phosphatidylethanolamine (14-methyl-hexadecanoyl, anteiso-C17) + 0.010648 Phosphatidylethanolamine (15-methyl-hexadecanoyl, iso-C17) + 0.010648 Phosphatidylglycerol (dioctadecanoyl, n-C18:0) + 0.010648 Phosphatidylglycerol (14-methyl-hexadecanoyl, anteiso-C17) + 0.010648 Phosphatidylglycerol (15-methyl-hexadecanoyl, iso-C17) + 0.15452 L-phenylalanine + 0.0030965 Protoheme + 0.18435 L-proline + Protein biosynthesis + 0.0030965 Putrescine + 0.0030965 Pyridoxal 5-phosphate + 0.0030965 Ubiquinone-8 + 0.0030965 Riboflavin + RNA transcription + 0.17946 L-serine + 0.0030965 Siroheme + 0.0030965 sulfate + 0.0030965 Spermidine + 0.001885 minor teichoic acid (acetylgalactosamine glucose phosphate, n=30) + 0.001806 teichuronic acid (GlcA + GalNac, 45 repeating unit) + 0.0030965 5,6,7,8-Tetrahydrofolate + 0.0030965 Thiamine diphosphate + 0.21107 L-threonine + 0.047202 L-tryptophan + 0.12068 L-tyrosine + 0.025011 Undecaprenyl diphosphate + 0.001806 UDP-D-glucuronate + 0.090832 UTP + 0.35223 L-valine + 0.0030965 Zinc => 0.025011 Peptidoglycan polymer (n-1 subunits) + 40 ADP + 0.0030965 apoprotein + Produced biomass + 0.0030965 Cobinamide + 0.0030965 5,6-Dimethylbenzimidazole + 40 H+ + 39.9969 phosphate + 0.48461 Diphosphate  (cytosol)

12. Nitrate reductase (Menaquinol-8) (NO3R2), EC 1.7.99.4
   2 H+ [cytosol] + Menaquinol 8 [cytosol] + Nitrate [cytosol] => H2O [cytosol] + 2 H+ [extracellular space] + Menaquinone 8 [cytosol] + Nitrite [cytosol]
   Genes: 1231382.3.437_1.peg or 1231382.3.438_2.peg or 1231382.3.439_4.peg or 1231382.3.440_3.peg

13. Trimethylamine N-oxide reductase (menaquinol 8) (TMAOR1), EC 1.6.6.9
   H+ + Menaquinol 8 + Trimethylamine N-oxide => H2O + Menaquinone 8 + trimethylamine  (cytosol)

14. NADH dehydrogenase (demethylmenaquinone-8 & 0 protons) (NADH9), EC 1.6.5.3
   2-Demethylmenaquinone 8 + H+ + NADH => 2-Demethylmenaquinol 8 + NAD+  (cytosol)
   Genes: (C428_RS14095 or C428_RS14080) or C428_RS12135

15. Trimethylamine N-oxide reductase (demethylmenaquinol 8) (TMAOR2), EC 1.6.6.9
   2-Demethylmenaquinol 8 + H+ + Trimethylamine N-oxide => 2-Demethylmenaquinone 8 + H2O + trimethylamine  (cytosol)

Genes: C428_RS15980, C428_RS15995, C428_RS15985, C428_RS16000, C428_RS15990, 1231382.3.1805_10.peg, 1231382.3.1806_9.peg, 1231382.3.1807_11.peg, 1231382.3.1808_12.peg, 1231382.3.2356_17.peg, 1231382.3.2357.peg, C428_RS15585, C428_RS14080, C428_RS14095, C428_RS12135, 1231382.3.437_1.peg, 1231382.3.438_2.peg, 1231382.3.439_4.peg, 1231382.3.440_3.peg, 1231382.3.434_49.peg